A KEGG organism pathway
Organism: Actinomyces sp. HMT 175 (Prokaryotes > Bacteria > Actinomycetota > Actinomyces)
The steps and any description are KEGG's general ones. This genome's genes are matched to them by orthology.
Only part of this genome's gene assignments is listed here.

[Reactions]
* L-Tyrosine <=> 3-(4-Hydroxyphenyl)pyruvate. L-Tyrosine + 2-Oxoglutarate <=> 3-(4-Hydroxyphenyl)pyruvate + L-Glutamate (R00734, EC 2.6.1.1). Catalysed by aspartate aminotransferase: JJJ14_02675.

This pathway is Novobiocin biosynthesis - Actinomyces sp. HMT 175.
KEGG pathway achn00401
Class: Metabolism > Biosynthesis of other secondary metabolites
